One subsystem of Enterococcus_faecalis (ChildrenGutMicrobialGEMs), a genome-scale metabolic model of Enterococcus faecalis: 11 reactions.

1. L-Arginine iminohydrolase, EC 3.5.3.6
   H2O + L-Arginine -> NH3 + Citrulline  (cytosol)

2. Carbamoyl-phosphate:L-ornithine carbamoyltransferase, EC 2.1.3.3
   Carbamoylphosphate + Ornithine <-> 2 H+ + Phosphate + Citrulline  (cytosol)

3. ATP:L-glutamate 5-phosphotransferase, EC 2.7.2.11
   H+ + ATP + L-Glutamate <-> ADP + L-Glutamyl 5-phosphate  (cytosol)

4. L-Glutamate-5-semialdehyde:NADP+ 5-oxidoreductase (phosphorylationg), EC 1.2.1.41
   NADPH + L-Glutamyl 5-phosphate -> Phosphate + NADP + L-Glutamate5-semialdehyde  (cytosol)

5. L-glutamate 5-semialdehyde dehydratase (spontaneous)
   L-Glutamate5-semialdehyde -> H+ + H2O + 1-Pyrroline-5-carboxylate  (cytosol)
   Genes: unknown gene

6. L-Proline:NAD+ 5-oxidoreductase, EC 1.5.1.2
   NAD + L-Proline <-> H+ + NADH + 1-Pyrroline-5-carboxylate  (cytosol)

7. L-Proline:NADP+ 5-oxidoreductase, EC 1.5.1.2
   NADP + L-Proline <-> H+ + NADPH + 1-Pyrroline-5-carboxylate  (cytosol)

8. Agmatine iminohydrolase, EC 3.5.3.12
   H2O + Agmatine -> NH3 + N-Carbamoylputrescine  (cytosol)

9. N2-Acetyl-L-ornithine amidohydrolase, EC 3.5.1.14
   H2O + N-Acetylornithine <-> Acetate + Ornithine  (cytosol)

10. L-Ornithine ammonia-lyase(cyclizing), EC 4.3.1.12
   Ornithine -> H+ + L-Proline + NH3  (cytosol)

11. L-Ornithine carboxy-lyase, EC 4.1.1.17
   H+ + Ornithine -> CO2 + Putrescine  (cytosol)
   Genes: unknown gene

Subsystem: Arginine and proline metabolism